One subsystem of Path2Models BMID000000142038, a genome-scale metabolic model of Blochmannia vafer (strain BVAF): 12 reactions and 9 genes.
The model assigns no subsystems; reactions are grouped by the KEGG pathway of their KEGG reaction, so a group may be only a fragment of its pathway. Arrows are two-way because the pipeline did not curate directions.

1. 1-Deoxy-D-xylulose-5-phosphate pyruvate-lyase (carboxylating), EC 2.2.1.7
   H(+) + pyruvate + D-glyceraldehyde 3-phosphate <-> CO(2) + 1-deoxy-D-xylulose 5-phosphate(2-)  (intracellular)
   Genes: BVAF_239

2. 1-Deoxy-D-xylulose-5-phosphate isomeroreductase, EC 1.1.1.267
   H(+) + NADPH + 1-deoxy-D-xylulose 5-phosphate(2-) <-> 2-C-methyl-D-erythritol 4-phosphate(2-) + NADP(+)  (intracellular)
   Genes: BVAF_278

3. CTP: 2-C-Methyl-D-erythritol 4-phosphate cytidylyltransferase, EC 2.7.7.60
   H(+) + diphosphate(3-) + 4-CDP-2-C-methyl-D-erythritol(2-) <-> H(+) + 2-C-methyl-D-erythritol 4-phosphate(2-) + CTP(3-)  (intracellular)
   Genes: BVAF_167

4. dimethyallyl diphosphate:NADP+ oxidoreductase, EC 1.17.1.2
   Dimethylallyl diphosphate + H2O + NADP(+) <-> H(+) + NADPH + 1-hydroxy-2-methyl-2-(E)-butenyl 4-diphosphate  (intracellular)
   Genes: BVAF_121

5. (E)-4-hydroxy-3-methylbut-2-en-1-yl-diphosphate:oxidized ferredoxin oxidoreductase (hydrating), EC 1.17.7.1
   H(+) + 2-C-methyl-D-erythritol 2,4-cyclic diphosphate(2-) + 2 reduced ferredoxin <-> 2 oxidized ferredoxin + H2O + 1-hydroxy-2-methyl-2-(E)-butenyl 4-diphosphate  (intracellular)
   Genes: BVAF_533

6. R08210, EC 1.17.1.2
   Dimethylallyl diphosphate + H2O + NAD(+) <-> H(+) + NADH(2-) + 1-hydroxy-2-methyl-2-(E)-butenyl 4-diphosphate  (intracellular)
   Genes: BVAF_121

7. isopentenyl-diphosphate:NAD(P)+ oxidoreductase, EC 1.17.1.2
   H2O + NADP(+) + Isopentenyl diphosphate <-> H(+) + NADPH + 1-hydroxy-2-methyl-2-(E)-butenyl 4-diphosphate  (intracellular)
   Genes: BVAF_121

8. isopentenyl-diphosphate:NAD+ oxidoreductase, EC 1.17.1.2
   H2O + NAD(+) + Isopentenyl diphosphate <-> H(+) + NADH(2-) + 1-hydroxy-2-methyl-2-(E)-butenyl 4-diphosphate  (intracellular)
   Genes: BVAF_121

9. ATP:4-(Cytidine 5'-diphospho)-2-C-methyl-D-erythritol 2-phosphotransferase, EC 2.7.1.148
   H(+) + 4-CDP-2-C-methyl-D-erythritol 2-phosphate + ADP <-> 4-CDP-2-C-methyl-D-erythritol(2-) + ATP  (intracellular)
   Genes: BVAF_349

10. 2-Phospho-4-(cytidine 5'-diphospho)-2-C-methyl-D-erythritol CMP-lyase (cyclizing), EC 4.6.1.12
   4-CDP-2-C-methyl-D-erythritol 2-phosphate <-> 2-C-methyl-D-erythritol 2,4-cyclic diphosphate(2-) + CMP  (intracellular)
   Genes: BVAF_168

11. (2E,6E)-farnesyl-diphosphate:isopentenyl-diphosphate cistransferase (adding 8 isopentenyl units), EC 2.5.1.31
   Farnesyl diphosphate + 8 Isopentenyl diphosphate <-> 8 diphosphate(3-) + Undecaprenyl diphosphate  (intracellular)
   Genes: BVAF_279

12. (2E,6E)-farnesyl-diphosphate:isopentenyl-diphosphate farnesyltranstransferase (adding 5 isopentenyl units), EC 2.5.1.90
   Farnesyl diphosphate + 5 Isopentenyl diphosphate <-> 5 diphosphate(3-) + all-trans-Octaprenyl diphosphate  (intracellular)
   Genes: BVAF_092

Genes: BVAF_239, BVAF_278, BVAF_167, BVAF_349, BVAF_168, BVAF_533, BVAF_121, BVAF_279, BVAF_092

Subsystem: Terpenoid backbone biosynthesis